Cardiolipin Biosynthesis CL(11:0/15:0/18:0/18:2(9Z,11Z)) (PW260571)

Organism: Mus musculus
Category: Metabolic
Propagated by homology from PW186071

Description
Cardiolipin (CL) is an important component of the inner mitochondrial membrane where it constitutes about 20% of the total lipid composition. It is essential for the optimal function of numerous enzymes that are involved in mitochondrial energy metabolism (Wikipedia). Cardiolipin biosynthesis occurs mainly in the mitochondria, but there also exists an alternative synthesis route for CDP-diacylglycerol that takes place in the endoplasmic reticulum. This second route may supplement this pathway. All membrane-localized enzymes are coloured dark green in the image. First, dihydroxyacetone phosphate (or glycerone phosphate) from glycolysis is used by the cytosolic enzyme glycerol-3-phosphate dehydrogenase [NAD(+)] to synthesize sn-glycerol 3-phosphate. Second, the mitochondrial outer membrane enzyme glycerol-3-phosphate acyltransferase esterifies an acyl-group to the sn-1 position of sn-glycerol 3-phosphate to form 1-acyl-sn-glycerol 3-phosphate (lysophosphatidic acid or LPA). Third, the enzyme 1-acyl-sn-glycerol-3-phosphate acyltransferase converts LPA into phosphatidic acid (PA or 1,2-diacyl-sn-glycerol 3-phosphate) by esterifying an acyl-group to the sn-2 position of the glycerol backbone. PA is then transferred to the inner mitochondrial membrane to continue cardiolipin synthesis. Fourth, magnesium-dependent phosphatidate cytidylyltransferase catalyzes the conversion of PA into CDP-diacylglycerol. Fifth, CDP-diacylglycerol--glycerol-3-phosphate 3-phosphatidyltransferase synthesizes phosphatidylglycerophosphate (PGP). Sixth, phosphatidylglycerophosphatase and protein-tyrosine phosphatase dephosphorylates PGP to form phosphatidylglycerol (PG). Last, cardiolipin synthase catalyzes the synthesis of cardiolipin by transferring a phosphatidyl group from a second CDP-diacylglycerol to PG. It requires a divalent metal cation cofactor.